AGORA2 Sarcina nov ERR2221381: Reactions with no subsystem
Organism: Sarcina nov ERR2221381
11 reactions and 14 genes.

- ADP [cytosol] + 4 H+ [extracellular space] + phosphate [cytosol] => ATP [cytosol] + H2O [cytosol] + 3 H+ [cytosol]. ATP synthase (four protons for one ATP) (EC 3.6.3.14), encoded by ERR2221381.contigs.RAST.CDS.1116 and unknown genes and ERR2221381.contigs.RAST.CDS.1114 and unknown gene and ERR2221381.contigs.RAST.CDS.1115 and unknown gene and ERR2221381.contigs.RAST.CDS.1113 and ERR2221381.contigs.RAST.CDS.1112.
- 2 H+ [cytosol] + 0.5 O2 [cytosol] + Ubiquinol-8 [cytosol] => H2O [cytosol] + 2 H+ [extracellular space] + Ubiquinone-8 [cytosol]. cytochrome oxidase bd (ubiquinol-8: 2 protons) (EC 1.10.3.14), encoded by unknown genes and ERR2221381.contigs.RAST.CDS.662 and unknown gene.
- Reduced ferredoxin => Oxidized ferredoxin + Hydrogen in the cytosol. hydrogen:ferredoxin oxidoreductase (EC 1.12.7.2), no gene assigned.
- H+ + NADH + Ubiquinone-8 => NAD+ + Ubiquinol-8 in the cytosol. NADH dehydrogenase (ubiquinone-8 ) (EC 1.6.5.3), encoded by ERR2221381.contigs.RAST.CDS.526.
- 2-Demethylmenaquinone 8 + H+ + NADH => 2-Demethylmenaquinol 8 + NAD+ in the cytosol. NADH dehydrogenase (demethylmenaquinone-8 & 0 protons) (EC 1.6.5.3), encoded by ERR2221381.contigs.RAST.CDS.526.
- 2 H+ [cytosol] + Nitrate [cytosol] + Ubiquinol-8 [cytosol] => H2O [cytosol] + 2 H+ [extracellular space] + Nitrite [cytosol] + Ubiquinone-8 [cytosol]. Nitrate reductase (Ubiquinol-8) (EC 1.7.99.4), encoded by ERR2221381.contigs.RAST.CDS.2981 or ERR2221381.contigs.RAST.CDS.2992.
- 5 H+ + 3 NADH + Nitrite => 2 H2O + 3 NAD+ + Ammonium in the cytosol. nitrite Reductase (NADH) (EC 1.7.1.15), encoded by (ERR2221381.contigs.RAST.CDS.2993 or ERR2221381.contigs.RAST.CDS.2982) or (ERR2221381.contigs.RAST.CDS.2983 or ERR2221381.contigs.RAST.CDS.2994) or (ERR2221381.contigs.RAST.CDS.1267 and unknown gene and (ERR2221381.contigs.RAST.CDS.2981 or ERR2221381.contigs.RAST.CDS.2992)).
- 5 H+ + 3 NADPH + Nitrite => 2 H2O + 3 NADP+ + Ammonium in the cytosol. Nitrite reductase (NADP) (EC 1.7.1.4), encoded by ERR2221381.contigs.RAST.CDS.1267 or (ERR2221381.contigs.RAST.CDS.2982 or ERR2221381.contigs.RAST.CDS.2993) or (ERR2221381.contigs.RAST.CDS.2983 or ERR2221381.contigs.RAST.CDS.2994).
- H+ + Menaquinone 8 + NADH => Menaquinol 8 + NAD+ in the cytosol. NADH dehydrogenase (menaquinone-8 & 0 protons) (EC 1.6.5.3), encoded by ERR2221381.contigs.RAST.CDS.526.
- 2 H+ [cytosol] + Menaquinol 8 [cytosol] + Nitrate [cytosol] => H2O [cytosol] + 2 H+ [extracellular space] + Menaquinone 8 [cytosol] + Nitrite [cytosol]. Nitrate reductase (Menaquinol-8) (EC 1.7.99.4), encoded by ERR2221381.contigs.RAST.CDS.1267 or (ERR2221381.contigs.RAST.CDS.2981 or ERR2221381.contigs.RAST.CDS.2992).
- 0.0030965 10-Formyltetrahydrofolate + 0.0030965 2-Demethylmenaquinone 8 + 0.0030965 5-Methyltetrahydrofolate + 0.0030965 acyl carrier protein + 0.025011 Peptidoglycan polymer (n subunits) + 0.0030965 Adenosylcobalamin + 0.42793 L-alanine + 0.0030965 S-Adenosyl-L-methionine + 0.2467 L-arginine + 0.20083 L-asparagine + 0.20083 L-aspartate + 40.1102 ATP + 0.0030965 calcium(2+) + 0.0030965 Chloride + 0.010648 cardiolipin (tetraoctadecanoyl, n-C18:0) + 0.010648 cardiolipin (14-methyl-hexadecanoyl, anteiso-C17) + 0.010648 cardiolipin (15-methyl-hexadecanoyl, iso-C17) + 0.0030965 CoA + 0.0030965 Co2+ + 0.084104 CTP + 0.0030965 Cu2+ + 0.076147 L-cysteine + 0.023175 dATP + 0.0088733 dCTP + 0.0088733 dGTP + DNA replication + 0.023175 dTTP + 0.0030965 FAD + 0.0030965 Fe2+ + 0.0030965 Fe3+ + 0.21909 L-glutamine + 0.21909 L-glutamate + 0.50987 Glycine + 0.001806 glycerol teichoic acid (n=45), linked, unsubstituted + 0.001806 glycerol teichoic acid (n=45), linked, D-ala substituted + 0.001806 glycerol teichoic acid (n=45), linked, glucose substituted + 0.0030965 Reduced glutathione + 0.13541 GTP + 35.5403 H2O + 0.079264 L-histidine + 0.2418 L-isoleucine + 0.0030965 potassium + 0.37539 L-leucine + 0.28544 L-lysine + 0.1278 L-methionine + 0.0030965 magnesium + 0.0030965 Mn2+ + 0.0030965 Menaquinone 8 + 0.0030965 NAD+ + 0.0030965 NADP+ + 0.010648 phosphatidylethanolamine (dioctadecanoyl, n-C18:0) + 0.010648 Phosphatidylethanolamine (14-methyl-hexadecanoyl, anteiso-C17) + 0.010648 Phosphatidylethanolamine (15-methyl-hexadecanoyl, iso-C17) + 0.010648 Phosphatidylglycerol (dioctadecanoyl, n-C18:0) + 0.010648 Phosphatidylglycerol (14-methyl-hexadecanoyl, anteiso-C17) + 0.010648 Phosphatidylglycerol (15-methyl-hexadecanoyl, iso-C17) + 0.15452 L-phenylalanine + 0.0030965 Protoheme + 0.18435 L-proline + Protein biosynthesis + 0.0030965 Putrescine + 0.0030965 Pyridoxal 5-phosphate + 0.0030965 Ubiquinone-8 + 0.0030965 Riboflavin + RNA transcription + 0.17946 L-serine + 0.0030965 Siroheme + 0.0030965 sulfate + 0.0030965 Spermidine + 0.001885 minor teichoic acid (acetylgalactosamine glucose phosphate, n=30) + 0.001806 teichuronic acid (GlcA + GalNac, 45 repeating unit) + 0.0030965 5,6,7,8-Tetrahydrofolate + 0.0030965 Thiamine diphosphate + 0.21107 L-threonine + 0.047202 L-tryptophan + 0.12068 L-tyrosine + 0.025011 Undecaprenyl diphosphate + 0.001806 UDP-D-glucuronate + 0.090832 UTP + 0.35223 L-valine + 0.0030965 Zinc => 0.025011 Peptidoglycan polymer (n-1 subunits) + 40 ADP + 0.0030965 apoprotein + Produced biomass + 0.0030965 Cobinamide + 0.0030965 5,6-Dimethylbenzimidazole + 40 H+ + 39.9969 phosphate + 0.48462 Diphosphate in the cytosol. bio1, no gene assigned.

Genes: ERR2221381.contigs.RAST.CDS.1116, ERR2221381.contigs.RAST.CDS.1114, ERR2221381.contigs.RAST.CDS.1115, ERR2221381.contigs.RAST.CDS.1113, ERR2221381.contigs.RAST.CDS.1112, ERR2221381.contigs.RAST.CDS.662, ERR2221381.contigs.RAST.CDS.526, ERR2221381.contigs.RAST.CDS.2981, ERR2221381.contigs.RAST.CDS.2992, ERR2221381.contigs.RAST.CDS.1267, ERR2221381.contigs.RAST.CDS.2993, ERR2221381.contigs.RAST.CDS.2982, ERR2221381.contigs.RAST.CDS.2983, ERR2221381.contigs.RAST.CDS.2994